One subsystem of Published model iAI549, a genome-scale metabolic model of an organism that the file does not name: 2 reactions.
The model file names no subsystems; reactions are grouped by the subsystem or pathway that their identifiers have in BiGG, VMH, KEGG or MetaCyc, so a group may be only a fragment of its pathway.

reaction | equation | compartment | EC | gene rule | PMID
2 oxoisovalerate dehydrogenase acylating 3 methyl 2 oxobutanoate | 3 Methyl 2 oxobutanoate + CoA + NAD+ -> CO2 + Isobutyryl CoA + Nicotinamide adenine dinucleotide reduced | cytosol | 1.2.1.25 | - | -
2 oxoisovalerate dehydrogenase acylating 3 methyl 2 oxopentanoate | S 3 Methyl 2 oxopentanoate + CoA + NAD+ -> 2 Methylbutanoyl CoA + CO2 + Nicotinamide adenine dinucleotide reduced | cytosol | 1.2.1, 1.2.1.25 | - | -

Subsystem: Valine, leucine and isoleucine degradation